Mycoplasma_genitalium_G-37_SEED_model (yw595/SEED): genome-scale metabolic model of Mycoplasmoides genitalium
File iPS189_2.xml in the GitHub repository yw595/SEED.

The model has 349 reactions, 445 metabolites and 189 genes. Metabolites by compartment: cytosol 274, extracellular 171.
The model file names no subsystems; reactions are grouped by the subsystem or pathway that their identifiers have in BiGG, VMH, KEGG or MetaCyc, so a group may be only a fragment of its pathway.

Subsystems (reactions, genes):
- Exchange and demand reactions: 86, 0
- Transport: 84, 25
- Reactions with no subsystem: 36, 80
- Pyrimidine metabolism: 29, 15
- Purine metabolism: 23, 8
- Aminoacyl-tRNA biosynthesis: 17, 18
- Glycolysis / Gluconeogenesis: 11, 8
- One carbon pool by folate: 6, 3
- Pentose phosphate pathway: 6, 5
- Nicotinate and nicotinamide metabolism: 5, 4
- Glycerolipid metabolism: 4, 2
- Amino sugar and nucleotide sugar metabolism: 4, 1
- Glycerophospholipid metabolism: 3, 2
- Fructose and mannose metabolism: 3, 3
- Taurine and hypotaurine metabolism: 2, 2
- Thiamine metabolism: 2, 1
- Methane metabolism: 2, 2
- Riboflavin metabolism: 2, 1
- Pentose and glucuronate interconversions: 2, 1
- Cysteine and methionine metabolism: 2, 2
- Propanoate metabolism: 2, 2
- Galactose metabolism: 2, 2
- superpathway of cytosolic glycolysis (plants), pyruvate dehydrogenase and TCA cycle: 1, 1
- ATP biosynthesis: 1, 7
- Glycine, serine and threonine metabolism: 1, 1
- Alanine, aspartate and glutamate metabolism: 1, 0
- Porphyrin and chlorophyll metabolism: 1, 1
- glycerol degradation I: 1, 1
- Streptomycin biosynthesis: 1, 0
- beta-Alanine metabolism: 1, 0
- molybdenum cofactor biosynthesis: 1, 0
- Ubiquinone and other terpenoid-quinone biosynthesis: 1, 1
- Butanoate metabolism: 1, 1
- pyruvate fermentation to acetate and lactate I: 1, 2
- (aminomethyl)phosphonate degradation: 1, 1
- Vitamin B6 metabolism: 1, 0
- Carbon fixation in photosynthetic organisms: 1, 1
- Glutathione metabolism: 1, 0

Biomass reaction Biomass: 5.714 H2O + 9.857 ATP + 0.0162 NAD + 0.0009 NADP + 0.000576 CoA + 0.011843 NH3 + 0.000223 FAD + 0.000223 Pyridoxal phosphate + 0.000223 S-Adenosyl-L-methionine + 0.003158 Mn2+ + 0.003158 Zn2+ + 0.0622 GTP + 0.003948 Sulfate + 0.0384 CTP + 0.000223 TPP + 0.003158 Cu2+ + 0.0415 UTP + 0.0032 Ca2+ + 0.000223 Tetrahydrofolate + 0.004737 Cl- + 0.023 dATP + 0.035 Putrescine + 0.000223 5-10-Methylenetetrahydrofolate + 0.003158 Co2+ + 0.0004 10-Formyltetrahydrofolate + 0.7063 K+ + 0.000223 Riboflavin + 0.0174 dGTP + 0.003158 Ni2+ + 0.1017 Mg_Mg + 0.007 Spermidine + 0.0174 dCTP + 0.0229 TTP + 0.007106 Fe2+ + 0.0034 fe3 + 0.0003 mql7 + 0.0002 t12dg_BS + 0.0005 tcam + 0.003158 Molybdate + 0.2669 L-Alanyl-tRNA + 0.3464 L-Leucyl-tRNA + 0.193 L-Arginyl-tRNA + 0.2603 Gln-tRNA(Gln) + 0.4083 Glycyl-tRNA(Gly) + 0.1133 L-Methionyl-tRNA + 0.2162 L-Seryl-tRNA(Ser) + 0.3067 L-Valyl-tRNA(Val) + 0.1606 L-Prolyl-tRNA(Pro) + 0.1108 L-Tyrosyl-tRNA(Tyr) + 0.148 L-Aspartyl-tRNA(Asp) + 0.2604 L-Glutamyl-tRNA-Glu + 0.0817 L-Histidyl-tRNA(His) + 0.1863 L-Threonyl-tRNA(Thr) + 0.0567 L-Cysteinyl-tRNA(Cys) + 0.2699 L-Isoleucyl-tRNA(Ile) + 0.0057 N-Formylmethionyl-tRNA + 0.148 Asn-tRNA(Asn) + 0.1759 L-Phenylalanyl-tRNA(Phe) + 0.0543 L-Tryptophanyl-tRNA(Trp) + 0.3231 L-Lysine-tRNA (Lys) + 0.0002 teichuronic acid (GlcA + GalNac, 45 repeating unit) <=> 9.8065 ADP + 9.7921 Phosphate + 0.2724 PPi + 9.8065 H+ + Biomass + 0.1108 tRNA(Tyr) + 0.2669 tRNA(Ala) + 0.193 tRNA(Arg) + 0.148 tRNA(Asn) + 0.148 tRNA(Asp) + 0.0567 tRNA(Cys) + 0.5207 tRNA-Glu + 0.4083 tRNA(Gly) + 0.0817 tRNA(His) + 0.2699 tRNA(Ile) + 0.3464 tRNA(Leu) + 0.3231 tRNA(Lys) + 0.119 tRNA(Met) + 0.1759 tRNA(Phe) + 0.1606 tRNA(Pro) + 0.2162 tRNA(Ser) + 0.1863 tRNA(Thr) + 0.0543 tRNA(Trp) + 0.3067 tRNA(Val)